One subsystem of Achromobacter xylosoxidans GCA_001299265.1 (cristalzucsd/Achromobacter_xylosoxidans), a genome-scale metabolic model of Achromobacter xylosoxidans: 30 reactions and 14 genes.
The model file names no subsystems; reactions are grouped by the subsystem or pathway that their identifiers have in BiGG, VMH, KEGG or MetaCyc, so a group may be only a fragment of its pathway.

- Inosine [extracellular] <-> Inosine [periplasm]. Inosine transport via diffusion (extracellular to periplasm), encoded by G_CUJ57605__46__1 [CUJ57605.1]. MetaNetX MNXR100849.
- H+ [periplasm] + Coprogen [extracellular] -> H+ [cytoplasm] + Coprogen [periplasm]. Coprogen transport via ton system (extracellular), encoded by G_CUJ36382__46__1 [CUJ36382.1] and G_CUI99975__46__1 [CUI99975.1]. MetaNetX MNXR96875.
- H+ [periplasm] + Fe(III)dicitrate [extracellular] -> H+ [cytoplasm] + Fe(III)dicitrate [periplasm]. Ferric-dicitrate transport via ton system (extracellular), encoded by G_CUJ36382__46__1 [CUJ36382.1]. MetaNetX MNXR99509.
- Fe-enterobactin [extracellular] + H+ [periplasm] -> H+ [cytoplasm] + Fe-enterobactin [periplasm]. Fe-enterobactin transport via ton system (extracellular), encoded by G_CUI48114__46__1 [CUI48114.1] and G_CUJ36382__46__1 [CUJ36382.1] and G_CUI99975__46__1 [CUI99975.1]. MetaNetX MNXR99549.
- Dodecanoate (n-C12:0) [extracellular] -> Dodecanoate (n-C12:0) [periplasm]. Fatty acid (dodecanoate) transport via facilitated irreversible diffusion (extracellular to periplasm), encoded by G_CUJ07173__46__1 [CUJ07173.1]. MetaNetX MNXR97211.
- Tetradecanoate (n-C14:0) [extracellular] -> Tetradecanoate (n-C14:0) [periplasm]. Tetradecanoate transport via facilitated irreversible diffusion (extracellular to periplasm), encoded by G_CUJ07173__46__1 [CUJ07173.1]. MetaNetX MNXR99092.
- Hexadecanoate (n-C16:0) [extracellular] -> Hexadecanoate (n-C16:0) [periplasm]. Hexadecanoate transport via facilitated irreversible diffusion (extracellular to periplasm), encoded by G_CUJ07173__46__1 [CUJ07173.1]. Rhea 45257, 45256; MetaNetX MNXR99101.
- Octadecanoate (n-C18:0) [extracellular] -> Octadecanoate (n-C18:0) [periplasm]. Octadecanoate transport via facilitated irreversible diffusion (extracellular to periplasm), encoded by G_CUJ07173__46__1 [CUJ07173.1]. Rhea 39807, 39808; MetaNetX MNXR99109.
- Octadecenoate (n-C18:1) [extracellular] -> Octadecenoate (n-C18:1) [periplasm]. Octadecenoate (n-C18:1) transport via facilitated irreversible diffusion (extracellular to periplasm), encoded by G_CUJ07173__46__1 [CUJ07173.1]. Rhea 33658, 33655; MetaNetX MNXR99110.
- Tetradecenoate (n-C14:1) [extracellular] -> Tetradecenoate (n-C14:1) [periplasm]. Tetradecenoate transport via facilitated irreversible diffusion (extracellular to periplasm), encoded by G_CUJ07173__46__1 [CUJ07173.1]. MetaNetX MNXR99096.
- Hexadecenoate (n-C16:1) [extracellular] -> Hexadecenoate (n-C16:1) [periplasm]. Hexadecenoate transport via facilitated irreversible diffusion (extracellular to periplasm), encoded by G_CUJ07173__46__1 [CUJ07173.1]. MetaNetX MNXR99102.
- H+ [periplasm] + Ferric 2,3-dihydroxybenzoylserine [extracellular] -> H+ [cytoplasm] + Ferric 2,3-dihydroxybenzoylserine [periplasm]. Ferric 2,3-dihydroxybenzoylserine transport via ton system (extracellular), encoded by (G_CUI80830__46__1 [CUI80830.1] and G_CUI99975__46__1 [CUI99975.1]) or (G_CUI99975__46__1 [CUI99975.1] and G_CUJ14119__46__1 [CUJ14119.1]). MetaNetX MNXR99512.
- H+ [periplasm] + Chloramphenicol [periplasm] -> H+ [cytoplasm] + Chloramphenicol [extracellular]. Chloramphenicol transport via TolC system, encoded by G_CUJ26050__46__1 [CUJ26050.1] and G_CUJ11062__46__1 [CUJ11062.1] and G_CUJ26030__46__1 [CUJ26030.1]. MetaNetX MNXR96809.
- Fusidic acid [periplasm] + H+ [periplasm] -> H+ [cytoplasm] + Fusidic acid [extracellular]. Fusidic acid transport via TolC system, encoded by G_CUJ26050__46__1 [CUJ26050.1] and G_CUJ11062__46__1 [CUJ11062.1] and G_CUJ26030__46__1 [CUJ26030.1]. MetaNetX MNXR99718.
- H+ [periplasm] + Minocycline [periplasm] -> H+ [cytoplasm] + Minocycline [extracellular]. Minocycline transport via TolC system, encoded by G_CUJ26050__46__1 [CUJ26050.1] and G_CUJ11062__46__1 [CUJ11062.1] and G_CUJ26030__46__1 [CUJ26030.1]. MetaNetX MNXR101583.
- H+ [periplasm] + Doxorubicin [periplasm] -> H+ [cytoplasm] + Doxorubicin [extracellular]. Doxorubicin transport via TolC system, encoded by G_CUJ26050__46__1 [CUJ26050.1] and G_CUJ11062__46__1 [CUJ11062.1] and G_CUJ26030__46__1 [CUJ26030.1]. MetaNetX MNXR97761.
- H+ [periplasm] + Tetracycline [periplasm] -> H+ [cytoplasm] + Tetracycline [extracellular]. Tetracycline transport via TolC system, encoded by G_CUJ26050__46__1 [CUJ26050.1] and G_CUJ11062__46__1 [CUJ11062.1] and G_CUJ26030__46__1 [CUJ26030.1]. MetaNetX MNXR104977.
- H+ [periplasm] + Cob(I)alamin [extracellular] -> H+ [cytoplasm] + Cob(I)alamin [periplasm]. Cob(1)alamin transport via ton system (extermal), encoded by G_CUJ36382__46__1 [CUJ36382.1] and G_CUI99975__46__1 [CUI99975.1]. MetaNetX MNXR96472.
- H+ [periplasm] + Cobinamide [extracellular] -> H+ [cytoplasm] + Cobinamide [periplasm]. Cobinamide transport via ton system (extermal), encoded by G_CUJ36382__46__1 [CUJ36382.1] and G_CUI99975__46__1 [CUI99975.1]. MetaNetX MNXR96468.
- 1-O-methyl-Beta-D-glucuronate [extracellular] <-> 1-O-methyl-Beta-D-glucuronate [periplasm]. 1-O-methyl-Beta-D-glucuronate via diffusion (extracellular), no gene assigned.
- Adenosylcobalamin [extracellular] + H+ [periplasm] -> H+ [cytoplasm] + Adenosylcobalamin [periplasm]. Adenosylcobalimin transport via ton system (extermal), encoded by G_CUJ36382__46__1 [CUJ36382.1] and G_CUI99975__46__1 [CUI99975.1]. MetaNetX MNXR95472.
- D-Glucose [extracellular] <-> D-Glucose [periplasm]. Glucose transport via diffusion (extracellular to periplasm), no gene assigned. MetaNetX MNXR100188.
- H+ [extracellular] + Cu+ [cytoplasm] -> H+ [cytoplasm] + Cu+ [extracellular]. Copper transport out via proton antiport, encoded by G_CUI92500__46__1 [CUI92500.1] and G_CUJ44552__46__1 [CUJ44552.1] and G_CUI81357__46__1 [CUI81357.1]. MetaNetX MNXR96953.
- H+ [periplasm] + Ferrichrome [extracellular] -> H+ [cytoplasm] + Ferrichrome [periplasm]. Ferrichrome transport via ton system (extracellular), encoded by G_CUI99975__46__1 [CUI99975.1] and G_CUJ36382__46__1 [CUJ36382.1] and G_CUI78061__46__1 [CUI78061.1]. MetaNetX MNXR99537.
- H+ [periplasm] + Fe(III)hydroxamate [extracellular] -> H+ [cytoplasm] + Fe(III)hydroxamate [periplasm]. Fe(III)hydroxamine transport via ton system (extracellular), encoded by G_CUI78061__46__1 [CUI78061.1] and G_CUJ36382__46__1 [CUJ36382.1] and G_CUI99975__46__1 [CUI99975.1]. MetaNetX MNXR99521.
- H+ [periplasm] + Generic ferrioxamine-Fe-III [extracellular] -> H+ [cytoplasm] + Generic ferrioxamine-Fe-III [periplasm]. Ferroxamine transport via ton system (extracellular), encoded by G_CUI78061__46__1 [CUI78061.1] and G_CUJ36382__46__1 [CUJ36382.1]. MetaNetX MNXR143102.
- Rifampin [extracellular] <-> Rifampin [periplasm]. Rifampin transport via diffusion (extracellular to periplasm), spontaneous (no gene). Rhea 35234, 35231; MetaNetX MNXR104014.
- H+ [periplasm] + Rifampin [periplasm] -> H+ [cytoplasm] + Rifampin [extracellular]. Rifampin transport via TolC system, encoded by G_CUJ26050__46__1 [CUJ26050.1] and G_CUJ11062__46__1 [CUJ11062.1] and G_CUJ26030__46__1 [CUJ26030.1]. MetaNetX MNXR104015.
- Novobiocin [periplasm] + H+ [periplasm] -> Novobiocin [extracellular] + H+ [cytoplasm]. Novobiocin transport via TolC system, encoded by G_CUJ26050__46__1 [CUJ26050.1] and G_CUJ11062__46__1 [CUJ11062.1] and G_CUJ26030__46__1 [CUJ26030.1]. MetaNetX MNXR102009.
- Novobiocin [extracellular] <-> Novobiocin [periplasm]. Novobiocin transport via diffusion (extracellular to periplasm), spontaneous (no gene). Rhea 35178, 35176; MetaNetX MNXR102008.

Subsystem: Transport, Outer Membrane